Pathway: Metabolic pathways - Actinomyces respiraculi (part 5 of 5)
KEGG pathway arep01100
Organism: Actinomyces respiraculi (Prokaryotes > Bacteria > Actinomycetota > Actinomyces)
Projected from a reference pathway through KEGG orthologs, so not all of it need apply to this organism.

## Further reactions
- Nicotinate D-ribonucleoside <=> Nicotinate. Nicotinate D-ribonucleoside + Orthophosphate <=> Nicotinate + alpha-D-Ribose 1-phosphate + H+ (R02295, EC 2.4.2.1). Catalysed by purine-nucleoside phosphorylase: ID810_11790; purine-nucleoside phosphorylase: deoD.
- NAD+ <=> NADP+. ATP + NAD+ <=> ADP + NADP+ (R00104, EC 2.7.1.23). Catalysed by NAD+ kinase: ID810_05365.
- dGDP <=> dGTP. dGTP + Pyruvate <=> dGDP + Phosphoenolpyruvate (R01858, EC 2.7.1.40). Catalysed by pyruvate kinase: pyk.
- dGDP <=> dGMP. ATP + dGMP <=> ADP + dGDP (R02090, EC 2.7.4.8). Catalysed by guanylate kinase: gmk.
- L-Alanine <=> Pyruvate. L-Alanine + NAD+ + H2O <=> Pyruvate + Ammonia + NADH + H+ (R00396, EC 1.4.1.1). Catalysed by alanine dehydrogenase: ald (ID810_02040).
- L-Alanine <=> D-Alanine (R00401, EC 5.1.1.1). Catalysed by alanine racemase: alr (ID810_09380).
- L-Citrulline <=> L-Arginine. L-Arginine + H2O <=> L-Citrulline + Ammonia (R00552, EC 3.5.3.6). Catalysed by arginine deiminase: ID810_01845, ID810_11400.
- 4-Guanidinobutanoate <=> 4-Aminobutanoate. L-Arginine + 4-Aminobutanoate <=> L-Ornithine + 4-Guanidinobutanoate (R01989, EC 2.1.4.1). Catalysed by glycine amidinotransferase: ID810_11415.
- Indole <=> L-Tryptophan. L-Serine + Indole <=> L-Tryptophan + H2O (R00674, EC 4.2.1.20). Catalysed by tryptophan synthase alpha chain: trpA; tryptophan synthase beta chain: trpB.
- Pyridoxamine phosphate <=> Pyridoxamine. ATP + Pyridoxamine <=> ADP + Pyridoxamine phosphate (R02493, EC 2.7.1.35). Catalysed by pyridoxine kinase: ID810_11975.
- O-Phospho-L-serine <=> L-Cysteine. O-Phospho-L-serine + Hydrogen sulfide <=> L-Cysteine + Orthophosphate (R07274, EC 2.5.1.47). Catalysed by cysteine synthase: cysK.
- Thymine <=> Thymidine. Thymidine + Orthophosphate <=> Thymine + 2-Deoxy-D-ribose 1-phosphate (R01570, EC 2.4.2.4). Catalysed by thymidine phosphorylase: ID810_04025.
- Thymidine <=> dTMP. ATP + Thymidine <=> ADP + dTMP (R01567, EC 2.7.1.21). Catalysed by thymidine kinase: ID810_06800.
- dTTP <=> dTMP. dTTP + H2O <=> dTMP + Diphosphate (R11323, EC 3.6.1.-). Catalysed by nucleoside triphosphate pyrophosphatase: maf.
- Biotin <=> Biotinyl-5'-AMP. ATP + Biotin <=> Diphosphate + Biotinyl-5'-AMP (R01074, EC 6.3.4.15). Catalysed by BirA family transcriptional regulator, biotin operon repressor / biotin---[acetyl-CoA-carboxylase] ligase: ID810_02095.
- Biotinyl-5'-AMP <=> Holo-[carboxylase]. Biotinyl-5'-AMP + Apo-[carboxylase] <=> AMP + Holo-[carboxylase] (R05145, EC 6.3.4.15). Catalysed by BirA family transcriptional regulator, biotin operon repressor / biotin---[acetyl-CoA-carboxylase] ligase: ID810_02095.
- (S)-Allantoin <=> (R)(-)-Allantoin (R03925, EC 5.1.99.3). Catalysed by allantoin racemase: ID810_08855.
- Allantoate <=> (S)-Ureidoglycine. Allantoate + Orthophosphate <=> (S)-Ureidoglycine + Carbamoyl phosphate (R12703, EC 2.1.3.16). Catalysed by ureidoglycine carbamoyltransferase: ID810_08835.
- ADP-glucose <=> alpha-Maltose 1-phosphate. ADP-glucose + D-Glucose 1-phosphate <=> ADP + alpha-Maltose 1-phosphate (R11530, EC 2.4.1.342). Catalysed by alpha-maltose-1-phosphate synthase: glgA (ID810_07020).
- alpha-Maltose 1-phosphate <=> Amylose. alpha-Maltose 1-phosphate + Amylose(n) <=> Orthophosphate + Amylose(n+2) (R09994, EC 2.4.99.16). Catalysed by starch synthase (maltosyl-transferring): ID810_03290.
- Starch <=> Dextrin. Starch <=> Dextrin + Maltose (R02112, EC 3.2.1.1, 3.2.1.133). Catalysed by cyclomaltodextrinase / maltogenic alpha-amylase / neopullulanase: ID810_04550; maltose alpha-D-glucosyltransferase / alpha-amylase: treS (ID810_03285).
- Cyclomaltodextrin <=> Maltodextrin. Cyclomaltodextrin + H2O <=> Maltodextrin (R03122, EC 3.2.1.54). Catalysed by cyclomaltodextrinase / maltogenic alpha-amylase / neopullulanase: ID810_04550.
- Maltodextrin <=> Maltose. Maltodextrin + H2O <=> Maltose (R11262, EC 3.2.1.1, 3.2.1.133). Catalysed by cyclomaltodextrinase / maltogenic alpha-amylase / neopullulanase: ID810_04550; maltose alpha-D-glucosyltransferase / alpha-amylase: treS.
- Maltose <=> D-Glucose. Maltose + H2O <=> 2 D-Glucose (R00028, EC 3.2.1.20). Catalysed by alpha-glucosidase: ID810_05520, ID810_05540, ID810_11925.
- Maltose <=> alpha,alpha-Trehalose (R01557, EC 5.4.99.16). Catalysed by maltose alpha-D-glucosyltransferase / alpha-amylase: treS.
- Maltose <=> D-Glucose. Amylose + n D-Glucose <=> n Maltose (R05196, EC 2.4.1.25). Catalysed by 4-alpha-glucanotransferase: malQ.
- Tetrahydrobiopterin <=> 7,8-Dihydrobiopterin. Tetrahydrobiopterin + NADP+ <=> 7,8-Dihydrobiopterin + NADPH + H+ (R11765, EC 1.5.1.3). Catalysed by dihydrofolate reductase: ID810_03600.
- Naringenin 7-O-beta-D-glucoside <=> Naringin. Naringin + H2O <=> Naringenin 7-O-beta-D-glucoside + beta-L-Rhamnose (R13064, EC 3.2.1.40). Catalysed by alpha-L-rhamnosidase: ID810_10075, ID810_11260.
- Naringenin <=> Naringenin 7-O-beta-D-glucoside. Naringenin 7-O-beta-D-glucoside + H2O <=> Naringenin + beta-D-Glucose (R13081, EC 3.2.1.21). Catalysed by beta-glucosidase: ID810_03135, ID810_07370, ID810_07375, ID810_08985, ID810_11140; beta-glucosidase: ID810_11245.
- (S)-4-Hydroxymandelonitrile <=> Dhurrin. Dhurrin + H2O <=> (S)-4-Hydroxymandelonitrile + beta-D-Glucose (R10035, EC 3.2.1.21). Catalysed by beta-glucosidase: ID810_03135, ID810_07370, ID810_07375, ID810_08985, ID810_11140; beta-glucosidase: ID810_11245.
- N-Acylsphingosine <=> Glucosylceramide. Glucosylceramide + H2O <=> D-Glucose + N-Acylsphingosine (R01498, EC 3.2.1.45). Catalysed by glucosylceramidase: ID810_12055.
- Galactosylceramide <=> GM4. Galactosylceramide + N-Acetylneuraminate <=> GM4 + H2O (R04018, EC 3.2.1.18). Catalysed by sialidase-1: ID810_08620, ID810_08925.
- Galactosylceramide <=> Sulfatide. Sulfatide + H2O <=> Galactosylceramide + Sulfate (R04856, EC 3.1.6.1). Catalysed by arylsulfatase: ID810_07800.
- Reduced FMN <=> FMN. Reduced FMN + NADP+ <=> FMN + NADPH + H+ (R05706, EC 1.5.1.38). Catalysed by FMN reductase: ID810_02945; FMN reductase (NADPH): ID810_10810.
- Propanoate <=> Propanoyl phosphate. ATP + Propanoate <=> ADP + Propanoyl phosphate (R01353, EC 2.7.2.1). Catalysed by acetate kinase: ID810_09200.
- D-Tagatose 6-phosphate <=> D-Tagatose 1,6-bisphosphate. D-Tagatose 6-phosphate + ATP <=> D-Tagatose 1,6-bisphosphate + ADP (R03236, EC 2.7.1.11). Catalysed by ATP-dependent phosphofructokinase / diphosphate-dependent phosphofructokinase: ID810_06290.
- myo-Inositol 4-phosphate <=> myo-Inositol. myo-Inositol 4-phosphate + H2O <=> myo-Inositol + Orthophosphate (R01186, EC 3.1.3.25). Catalysed by myo-inositol-1(or 4)-monophosphatase: ID810_09890.
- Glycerone <=> Glycerone phosphate. Phosphoenolpyruvate + Glycerone <=> Pyruvate + Glycerone phosphate (R01012, EC 2.7.1.121). Catalysed by phosphoenolpyruvate---glycerone phosphotransferase subunit DhaL: dhaL (ID810_04575).
- L-Glutamate 5-semialdehyde <=> L-Glutamate. L-Glutamate 5-semialdehyde + NAD+ + H2O <=> L-Glutamate + NADH + H+ (R00245, EC 1.2.1.88). Catalysed by RHH-type transcriptional regulator, proline utilization regulon repressor / proline dehydrogenase / delta 1-pyrroline-5-carboxylate dehydrogenase: ID810_07160.
- D-Galactose <=> D-Tagatose (R13545, EC 5.3.1.4). Catalysed by L-arabinose isomerase: araA.
- UDP-L-arabinose <=> UDP-L-arabinofuranose (R09009, EC 5.4.99.9). Catalysed by UDP-galactopyranose mutase: glf.
- Arabinan <=> L-Arabinose. Arabinan + H2O <=> Arabinan + L-Arabinose (R01762, EC 3.2.1.55). Catalysed by alpha-L-arabinofuranosidase: ID810_10045.
- Lactose <=> alpha-D-Glucose + D-Galactose. Lactose + H2O <=> alpha-D-Glucose + D-Galactose (R01678, EC 3.2.1.23). Catalysed by beta-galactosidase: ID810_09935; evolved beta-galactosidase subunit alpha: ID810_05125; evolved beta-galactosidase subunit beta: ID810_05130.
- Raffinose <=> Sucrose. Raffinose + H2O <=> D-Galactose + Sucrose (R01103, EC 3.2.1.22). Catalysed by alpha-galactosidase: ID810_08315.
- Raffinose <=> Melibiose. Raffinose + H2O <=> Melibiose + D-Fructose (R02410, EC 3.2.1.26). Catalysed by beta-fructofuranosidase: ID810_05425, ID810_06320.
- Melibiose <=> D-Glucose. Melibiose + H2O <=> D-Galactose + D-Glucose (R01101, EC 3.2.1.22). Catalysed by alpha-galactosidase: ID810_08315.
- Stachyose <=> D-Gal alpha 1->6D-Gal alpha 1->6D-Glucose. Stachyose + H2O <=> D-Gal alpha 1->6D-Gal alpha 1->6D-Glucose + D-Fructose (R03635, EC 3.2.1.26). Catalysed by beta-fructofuranosidase: ID810_05425, ID810_06320.
- D-Gal alpha 1->6D-Gal alpha 1->6D-Glucose <=> D-Galactose. D-Gal alpha 1->6D-Gal alpha 1->6D-Glucose + H2O <=> D-Galactose + Melibiose (R05549, EC 3.2.1.22). Catalysed by alpha-galactosidase: ID810_08315.
- Raffinose <=> Stachyose. Stachyose + H2O <=> Raffinose + D-Galactose (R03634, EC 3.2.1.22). Catalysed by alpha-galactosidase: ID810_08315.
- sn-Glycerol 3-phosphate <=> Glycerol. sn-Glycerol 3-phosphate + H2O <=> Glycerol + Orthophosphate (R00841, EC 3.1.3.21). Catalysed by glycerol-1-phosphatase: ID810_05350.
- sn-Glycerol 3-phosphate <=> Glycerone phosphate. sn-Glycerol 3-phosphate + NAD+ <=> Glycerone phosphate + NADH + H+ (R00842, EC 1.1.1.94). Catalysed by glycerol-3-phosphate dehydrogenase (NAD(P)+): ID810_08015.
- sn-Glycerol 3-phosphate <=> Glycerone phosphate. sn-Glycerol 3-phosphate + NADP+ <=> Glycerone phosphate + NADPH + H+ (R00844, EC 1.1.1.94). Catalysed by glycerol-3-phosphate dehydrogenase (NAD(P)+): ID810_08015.
- sn-Glycerol 3-phosphate <=> Glycerol. ATP + Glycerol <=> ADP + sn-Glycerol 3-phosphate (R00847, EC 2.7.1.30). Catalysed by glycerol kinase: glpK (ID810_10225).
- sn-Glycerol 3-phosphate <=> Glycerone phosphate. sn-Glycerol 3-phosphate + FAD <=> Glycerone phosphate + FADH2 (R00848, EC 1.1.5.3). Catalysed by glycerol-3-phosphate dehydrogenase: ID810_10220.
- 1,2-Diacyl-sn-glycerol <=> Phosphatidate. ATP + 1,2-Diacyl-sn-glycerol <=> ADP + Phosphatidate (R02240, EC 2.7.1.107). Catalysed by diacylglycerol kinase (ATP): ID810_06260.
- N-Acetyl-D-glucosamine 6-phosphate <=> D-Glucosamine 6-phosphate. N-Acetyl-D-glucosamine 6-phosphate + H2O <=> D-Glucosamine 6-phosphate + Acetate (R02059, EC 3.5.1.25). Catalysed by N-acetylglucosamine-6-phosphate deacetylase: ID810_08720.
- N-Acetyl-D-glucosamine 6-phosphate <=> N-Acetyl-D-mannosamine 6-phosphate (R02087, EC 5.1.3.9). Catalysed by N-acylglucosamine-6-phosphate 2-epimerase: ID810_08590.
- Lactosylceramide <=> Globotriaosylceramide. H2O + Globotriaosylceramide <=> D-Galactose + Lactosylceramide (R05961, EC 3.2.1.22). Catalysed by alpha-galactosidase: ID810_08315.
- Globotriaosylceramide <=> Globoside. H2O + Globoside <=> N-Acetyl-D-galactosamine + Globotriaosylceramide (R05963, EC 3.2.1.52). Catalysed by hexosaminidase: ID810_07505, ID810_09485, ID810_11945.
- GM3 <=> GM2. GM2 + H2O <=> GM3 + N-Acetyl-D-galactosamine (R06004, EC 3.2.1.52). Catalysed by hexosaminidase: ID810_07505, ID810_09485, ID810_11945.
- CDP-diacylglycerol <=> Phosphatidylglycerophosphate. CDP-diacylglycerol + sn-Glycerol 3-phosphate <=> CMP + Phosphatidylglycerophosphate (R01801, EC 2.7.8.5). Catalysed by CDP-diacylglycerol---glycerol-3-phosphate 3-phosphatidyltransferase: pgsA (ID810_08370).
- Cardiolipin <=> Phosphatidylglycerol. 2 Phosphatidylglycerol <=> Cardiolipin + Glycerol (R07390, EC 2.7.8.-). Catalysed by cardiolipin synthase A/B: ID810_10980.
- D-Glucose 6-phosphate <=> D-Glucose. ATP + D-Glucose <=> ADP + D-Glucose 6-phosphate (R00299, EC 2.7.1.2). Catalysed by glucokinase: ID810_03040, ID810_08595, ID810_11025.
- D-Glucose 6-phosphate <=> D-Fructose 6-phosphate (R00771, EC 5.3.1.9). Catalysed by glucose-6-phosphate isomerase: pgi.
- D-Glucose 6-phosphate <=> 1D-myo-Inositol 3-phosphate (R07324, EC 5.5.1.4). Catalysed by myo-inositol-1-phosphate synthase: ID810_05240.
- Lactosylceramide <=> Glucosylceramide. Lactosylceramide + H2O <=> Glucosylceramide + D-Galactose (R03355, EC 3.2.1.23). Catalysed by beta-galactosidase: ID810_09935.
- Lactosylceramide sulfate <=> Gangliotriaosylceramide-II3 sulfate. Gangliotriaosylceramide-II3 sulfate + H2O <=> Lactosylceramide sulfate + N-Acetyl-D-galactosamine (R12963, EC 3.2.1.52). Catalysed by hexosaminidase: ID810_07505, ID810_09485, ID810_11945.
- Cys-Gly <=> Glycine + L-Cysteine. Cys-Gly + H2O <=> L-Cysteine + Glycine (R00899, EC 3.4.11.1, 3.4.11.2). Catalysed by leucyl aminopeptidase: ID810_05730; aminopeptidase N: pepN (ID810_04260), pepN (ID810_06350).
- R-S-Cysteinylglycine <=> S-Substituted L-cysteine. R-S-Cysteinylglycine + H2O <=> S-Substituted L-cysteine + Glycine (R04951, EC 3.4.11.1, 3.4.11.2). Catalysed by leucyl aminopeptidase: ID810_05730; aminopeptidase N: pepN.
- Glutathione disulfide <=> Glutathione. Hydrogen peroxide + 2 Glutathione <=> Glutathione disulfide + 2 H2O (R00274, EC 1.11.1.9). Catalysed by glutathione peroxidase: ID810_08950.
- L-Fucose <=> L-Fuculose (R03163, EC 5.3.1.25, 5.3.1.3). Catalysed by L-fucose/D-arabinose isomerase: ID810_07890.
- L-Fuculose 1-phosphate <=> Glycerone phosphate. L-Fuculose 1-phosphate <=> Glycerone phosphate + (S)-Lactaldehyde (R02262, EC 4.1.2.17). Catalysed by L-fuculose-phosphate aldolase: ID810_07895.
- Nitroalkane <=> Nitrite. Ethylnitronate + Oxygen + Reduced FMN <=> Acetaldehyde + Nitrite + FMN + H2O (R00025, EC 1.13.12.16). Catalysed by nitronate monooxygenase: ID810_07610.
- L-Asparagine <=> L-Aspartate. L-Asparagine + H2O <=> L-Aspartate + Ammonia (R00485, EC 3.5.1.1). Catalysed by L-asparaginase: ID810_11345.
- L-Asparagine <=> L-Aspartate. ATP + L-Aspartate + L-Glutamine + H2O <=> AMP + Diphosphate + L-Asparagine + L-Glutamate (R00578, EC 6.3.5.4). Catalysed by asparagine synthase (glutamine-hydrolysing): ID810_02205.
- ITP <=> IMP. ITP + H2O <=> IMP + Diphosphate (R00720, EC 3.6.1.66). Catalysed by XTP/dITP diphosphohydrolase: rdgB.
- ITP <=> IDP. ATP + IDP <=> ADP + ITP (R00722, EC 2.7.4.6). Catalysed by nucleoside-diphosphate kinase: ndk.
- D-Sorbitol <=> D-Fructose. D-Sorbitol + NAD+ <=> D-Fructose + NADH + H+ (R00875, EC 1.1.1.14). Catalysed by L-iditol 2-dehydrogenase: ID810_10100.
- Dolichyl phosphate D-mannose <=> GDP-mannose + Dolichyl phosphate. GDP-mannose + Dolichyl phosphate <=> GDP + Dolichyl phosphate D-mannose (R01009, EC 2.4.1.83). Catalysed by dolichol-phosphate mannosyltransferase: ID810_06280.
- O-Acetyl-L-homoserine <=> L-Homocysteine. O-Acetyl-L-homoserine + Hydrogen sulfide <=> L-Homocysteine + Acetate (R01287, EC 2.5.1.49). Catalysed by O-acetylhomoserine (thiol)-lyase: ID810_10415.
- 1,4-beta-D-Xylan <=> D-Xylose. D-Xylose + 1,4-beta-D-Xylan <=> 1,4-beta-D-Xylan + H2O (R01433, EC 3.2.1.37). Catalysed by xylan 1,4-beta-xylosidase: ID810_11130.
- D-Xylose <=> D-Xylulose (R01432, EC 5.3.1.5). Catalysed by xylose isomerase: ID810_10110.
- (R)-S-Lactoylglutathione <=> (R)-Lactate. (R)-S-Lactoylglutathione + H2O <=> Glutathione + (R)-Lactate (R01736, EC 3.1.2.6). Catalysed by hydroxyacylglutathione hydrolase: ID810_05915.
- O-Acetyl-L-homoserine <=> L-Homoserine. Acetyl-CoA + L-Homoserine <=> CoA + O-Acetyl-L-homoserine (R01776, EC 2.3.1.31). Catalysed by homoserine O-acetyltransferase/O-succinyltransferase: ID810_10420.
- O-Acetyl-L-homoserine <=> L-Homocysteine. O-Acetyl-L-homoserine + Thiosulfate + Thioredoxin + H+ <=> L-Homocysteine + Sulfite + Thioredoxin disulfide + Acetate (R02026). Catalysed by cystathionine gamma-synthase: ID810_00575; O-acetylhomoserine (thiol)-lyase: ID810_10415.
- Nicotinamide-beta-riboside <=> Nicotinamide. Nicotinamide-beta-riboside + Orthophosphate <=> Nicotinamide + alpha-D-Ribose 1-phosphate (R02294, EC 2.4.2.1). Catalysed by purine-nucleoside phosphorylase: ID810_11790; purine-nucleoside phosphorylase: deoD.
- Nicotinamide D-ribonucleotide <=> NAD+. NAD+ + H2O <=> AMP + Nicotinamide D-ribonucleotide (R00103, EC 3.6.1.22). Catalysed by NAD+ diphosphatase: nudC.
- Nicotinamide D-ribonucleotide <=> NAD+. ATP + Nicotinamide D-ribonucleotide <=> Diphosphate + NAD+ (R00137, EC 2.7.7.18). Catalysed by nicotinate-nucleotide adenylyltransferase: ID810_07655.
- Nicotinamide D-ribonucleotide <=> Nicotinate D-ribonucleotide. Nicotinamide D-ribonucleotide + H2O <=> Nicotinate D-ribonucleotide + Ammonia (R02322, EC 3.5.1.42). Catalysed by nicotinamide-nucleotide amidase: ID810_08365.
- L-Rhamnose <=> L-Rhamnulose (R02437, EC 5.3.1.14). Catalysed by L-rhamnose isomerase / sugar isomerase: rhaI (ID810_11210).
- L-Rhamnulose <=> L-Rhamnulose 1-phosphate. ATP + L-Rhamnulose <=> ADP + L-Rhamnulose 1-phosphate (R03014, EC 2.7.1.5). Catalysed by rhamnulokinase: ID810_07885, ID810_11215.
- L-Rhamnulose 1-phosphate <=> Glycerone phosphate. L-Rhamnulose 1-phosphate <=> Glycerone phosphate + (S)-Lactaldehyde (R02263, EC 4.1.2.19). Catalysed by rhamnulose-1-phosphate aldolase: ID810_11225.
- Deoxycytidine <=> Deoxyuridine. Deoxycytidine + H2O <=> Deoxyuridine + Ammonia (R02485, EC 3.5.4.5). Catalysed by cytidine deaminase: ID810_04020.
- Deoxyuridine <=> dUMP. ATP + Deoxyuridine <=> ADP + dUMP (R02099, EC 2.7.1.21). Catalysed by thymidine kinase: ID810_06800.
- Deoxyuridine <=> Uracil. Deoxyuridine + Orthophosphate <=> Uracil + 2-Deoxy-D-ribose 1-phosphate (R02484, EC 2.4.2.4, 2.4.2.1). Catalysed by thymidine phosphorylase: ID810_04025; purine-nucleoside phosphorylase: ID810_11790; purine-nucleoside phosphorylase: deoD.
- beta-D-Fructose 6-phosphate <=> alpha-D-Glucose 6-phosphate. alpha-D-Glucose 6-phosphate <=> beta-D-Fructose 6-phosphate (R02740, EC 5.3.1.9). Catalysed by glucose-6-phosphate isomerase: pgi.
- 2-Deoxy-D-ribose 5-phosphate <=> D-Glyceraldehyde 3-phosphate. 2-Deoxy-D-ribose 5-phosphate <=> D-Glyceraldehyde 3-phosphate + Acetaldehyde (R01066, EC 4.1.2.4). Catalysed by deoxyribose-phosphate aldolase: ID810_04035.
- 3-Oxoacyl-[acyl-carrier protein] <=> (3R)-3-Hydroxyacyl-[acyl-carrier protein]. (3R)-3-Hydroxyacyl-[acyl-carrier protein] + NADP+ <=> 3-Oxoacyl-[acyl-carrier protein] + NADPH + H+ (R02767, EC 1.1.1.100). Catalysed by 3-oxoacyl-[acyl-carrier protein] reductase: ID810_03160, ID810_07045.
- UDP-N-acetylmuramoyl-L-alanine <=> UDP-N-acetylmuramoyl-L-alanyl-D-glutamate. ATP + UDP-N-acetylmuramoyl-L-alanine + D-Glutamate <=> ADP + Orthophosphate + UDP-N-acetylmuramoyl-L-alanyl-D-glutamate (R02783, EC 6.3.2.9). Catalysed by UDP-N-acetylmuramoylalanine--D-glutamate ligase: murD (ID810_05040).
- UDP-N-acetylmuramoyl-L-alanyl-gamma-D-glutamyl-L-lysine <=> UDPMurNAc(oyl-L-Ala-D-gamma-Glu-L-Lys-D-Ala-D-Ala). ATP + UDP-N-acetylmuramoyl-L-alanyl-gamma-D-glutamyl-L-lysine + D-Alanyl-D-alanine <=> ADP + Orthophosphate + UDPMurNAc(oyl-L-Ala-D-gamma-Glu-L-Lys-D-Ala-D-Ala) (R04573, EC 6.3.2.10). Catalysed by UDP-N-acetylmuramoyl-tripeptide--D-alanyl-D-alanine ligase: ID810_05030.
- UDPMurNAc(oyl-L-Ala-D-gamma-Glu-L-Lys-D-Ala-D-Ala) <=> MurAc(oyl-L-Ala-D-gamma-Glu-L-Lys-D-Ala-D-Ala)-diphospho-undecaprenol. UDPMurNAc(oyl-L-Ala-D-gamma-Glu-L-Lys-D-Ala-D-Ala) + di-trans,poly-cis-Undecaprenyl phosphate <=> UMP + MurAc(oyl-L-Ala-D-gamma-Glu-L-Lys-D-Ala-D-Ala)-diphospho-undecaprenol (R05629, EC 2.7.8.13). Catalysed by phospho-N-acetylmuramoyl-pentapeptide-transferase: ID810_05035.
- MurAc(oyl-L-Ala-D-gamma-Glu-L-Lys-D-Ala-D-Ala)-diphospho-undecaprenol <=> Undecaprenyl-diphospho-N-acetylmuramoyl-(N-acetylglucosamine)-L-alanyl-gamma-D-glutamyl-L-lysyl-D-alanyl-D-alanine. MurAc(oyl-L-Ala-D-gamma-Glu-L-Lys-D-Ala-D-Ala)-diphospho-undecaprenol + UDP-N-acetyl-alpha-D-glucosamine <=> Undecaprenyl-diphospho-N-acetylmuramoyl-(N-acetylglucosamine)-L-alanyl-gamma-D-glutamyl-L-lysyl-D-alanyl-D-alanine + UDP (R05662, EC 2.4.1.227). Catalysed by UDP-N-acetylglucosamine--N-acetylmuramyl-(pentapeptide) pyrophosphoryl-undecaprenol N-acetylglucosamine transferase: ID810_05050.
- Undecaprenyl-diphospho-N-acetylmuramoyl-(N-acetylglucosamine)-L-alanyl-gamma-D-glutamyl-L-lysyl-D-alanyl-D-alanine <=> Undecaprenyl-diphospho-N-acetylmuramoyl-(N-acetylglucosamine)-L-alanyl-D-isoglutaminyl-L-lysyl-D-alanyl-D-alanine. ATP + Undecaprenyl-diphospho-N-acetylmuramoyl-(N-acetylglucosamine)-L-alanyl-gamma-D-glutamyl-L-lysyl-D-alanyl-D-alanine + Ammonia <=> ADP + Orthophosphate + Undecaprenyl-diphospho-N-acetylmuramoyl-(N-acetylglucosamine)-L-alanyl-D-isoglutaminyl-L-lysyl-D-alanyl-D-alanine (R05030, EC 6.3.5.13). Catalysed by lipid II isoglutaminyl synthase (glutamine-hydrolysing): ID810_11615; lipid II isoglutaminyl synthase (glutamine-hydrolysing): ID810_11610.
- XTP <=> Xanthosine 5'-phosphate. XTP + H2O <=> Xanthosine 5'-phosphate + Diphosphate (R02720, EC 3.6.1.66). Catalysed by XTP/dITP diphosphohydrolase: rdgB.
- Pantetheine <=> Pantetheine 4'-phosphate. ATP + Pantetheine <=> ADP + Pantetheine 4'-phosphate (R02971, EC 2.7.1.33). Catalysed by type I pantothenate kinase: ID810_09405.
- 3-Mercaptolactate <=> Mercaptopyruvate. 3-Mercaptolactate + NAD+ <=> Mercaptopyruvate + NADH + H+ (R03104, EC 1.1.1.27). Catalysed by L-lactate dehydrogenase: ID810_08090.
- UDP-N-acetylmuramoyl-L-alanine <=> UDP-N-acetylmuramate. ATP + UDP-N-acetylmuramate + L-Alanine <=> ADP + Orthophosphate + UDP-N-acetylmuramoyl-L-alanine (R03193, EC 6.3.2.8). Catalysed by UDP-N-acetylmuramate--alanine ligase: murC (ID810_05055).
- O-Acetyl-L-homoserine <=> L-Cystathionine. O-Acetyl-L-homoserine + L-Cysteine <=> L-Cystathionine + Acetate (R03217, EC 2.5.1.48). Catalysed by cystathionine gamma-synthase: ID810_00575.
- 2-Carboxy-2,5-dihydro-5-oxofuran-2-acetate <=> 2-Oxo-2,3-dihydrofuran-5-acetate. 2-Carboxy-2,5-dihydro-5-oxofuran-2-acetate <=> 2-Oxo-2,3-dihydrofuran-5-acetate + CO2 (R03470, EC 4.1.1.44). Catalysed by 4-carboxymuconolactone decarboxylase: ID810_08980.
- Carbamate <=> Carbamoyl phosphate. ATP + Carbamate <=> ADP + Carbamoyl phosphate (R01395, EC 2.7.2.2, 6.3.5.5). Catalysed by carbamate kinase: arcC; carbamoyl-phosphate synthase large subunit: carB.
- D-Allose 6-phosphate <=> D-Allulose 6-phosphate (R09030, EC 5.3.1.6). Catalysed by ribose 5-phosphate isomerase B: ID810_04310.
- L-Selenocysteine <=> L-Alanine + Hydrogen selenide. L-Selenocysteine + Reduced acceptor <=> Hydrogen selenide + L-Alanine + Acceptor (R03599, EC 4.4.1.16). Catalysed by cysteine desulfurase / selenocysteine lyase: ID810_05450.
- Phylloquinone <=> Phylloquinol. Phylloquinone + NADH + H+ <=> Phylloquinol + NAD+ (R03816, EC 1.6.5.2). Catalysed by NAD(P)H dehydrogenase (quinone): ID810_06030.
- Glutaminyl-tRNA <=> L-Glutamyl-tRNA(Gln). Glutaminyl-tRNA + L-Glutamate + Orthophosphate + ADP <=> L-Glutamyl-tRNA(Gln) + L-Glutamine + ATP + H2O (R03905, EC 6.3.5.7). Catalysed by aspartyl-tRNA(Asn)/glutamyl-tRNA(Gln) amidotransferase subunit A: gatA (ID810_03655); aspartyl-tRNA(Asn)/glutamyl-tRNA(Gln) amidotransferase subunit B: gatB (ID810_03660); aspartyl-tRNA(Asn)/glutamyl-tRNA(Gln) amidotransferase subunit C: gatC (ID810_03650).
- Globoside <=> alpha-D-Galactosyl-(1->4)-beta-D-galactosyl-(1->4)-beta-D-glucosyl-(1<->1)-ceramide. alpha-D-Galactosyl-(1->4)-beta-D-galactosyl-(1->4)-beta-D-glucosyl-(1<->1)-ceramide + N-Acetyl-D-galactosamine <=> Globoside + H2O (R04184, EC 3.2.1.52). Catalysed by hexosaminidase: ID810_07505, ID810_09485, ID810_11945.
- alpha-D-Galactosyl-(1->4)-beta-D-galactosyl-(1->4)-beta-D-glucosyl-(1<->1)-ceramide <=> Lactosylceramide. alpha-D-Galactosyl-(1->4)-beta-D-galactosyl-(1->4)-beta-D-glucosyl-(1<->1)-ceramide + H2O <=> D-Galactose + Lactosylceramide (R03618, EC 3.2.1.22). Catalysed by alpha-galactosidase: ID810_08315.
- N-Acetyl-D-galactosaminyl-(N-acetylneuraminyl)-D-galactosyl-D-glucosylceramide <=> GM3. N-Acetyl-D-galactosaminyl-(N-acetylneuraminyl)-D-galactosyl-D-glucosylceramide + H2O <=> GM3 + N-Acetyl-D-galactosamine (R04586, EC 3.2.1.52). Catalysed by hexosaminidase: ID810_07505, ID810_09485, ID810_11945.
- GM3 <=> Lactosylceramide. Lactosylceramide + N-Acetylneuraminate <=> GM3 + H2O (R03491, EC 3.2.1.18). Catalysed by sialidase-1: ID810_08620, ID810_08925.
- L-Selenocysteine <=> L-Selenocystathionine. O-Phosphorylhomoserine + L-Selenocysteine <=> L-Selenocystathionine + Orthophosphate (R04944, EC 2.5.1.48). Catalysed by cystathionine gamma-synthase: ID810_00575.
- L-Selenocystathionine <=> Selenohomocysteine. L-Selenocystathionine + H2O <=> Selenohomocysteine + Ammonia + Pyruvate (R04941, EC 4.4.1.13). Catalysed by cysteine-S-conjugate beta-lyase: ID810_08425.
- Selenohomocysteine <=> L-Selenomethionine. Selenohomocysteine + 5-Methyltetrahydropteroyltri-L-glutamate <=> L-Selenomethionine + Tetrahydropteroyltri-L-glutamate (R09365, EC 2.1.1.14). Catalysed by 5-methyltetrahydropteroyltriglutamate--homocysteine methyltransferase: ID810_05165.
- L-Selenomethionine <=> Selenomethionyl-tRNA(Met). ATP + L-Selenomethionine + tRNA(Met) <=> AMP + Diphosphate + Selenomethionyl-tRNA(Met) (R04773, EC 6.1.1.10). Catalysed by methionyl-tRNA synthetase: ID810_01290.
- L-Selenocysteine <=> L-Selenocystathionine. O-Succinyl-L-homoserine + L-Selenocysteine <=> L-Selenocystathionine + Succinate (R04946, EC 2.5.1.48). Catalysed by cystathionine gamma-synthase: ID810_00575.
- GA2 <=> Lactosylceramide. GA2 + H2O <=> Lactosylceramide + N-Acetyl-D-galactosamine (R03492, EC 3.2.1.52). Catalysed by hexosaminidase: ID810_07505, ID810_09485, ID810_11945.
- 1D-chiro-Inositol <=> 1-Keto-D-chiro-inositol. 1D-chiro-Inositol + NAD+ <=> 1-Keto-D-chiro-inositol + NADH + H+ (R09951, EC 1.1.1.369). Catalysed by myo-inositol 2-dehydrogenase / D-chiro-inositol 1-dehydrogenase: ID810_03525, ID810_09085, iolG.
- Linamarin <=> Acetone cyanohydrin. Linamarin + H2O <=> Acetone cyanohydrin + beta-D-Glucose (R10040, EC 3.2.1.21). Catalysed by beta-glucosidase: ID810_03135, ID810_07370, ID810_07375, ID810_08985, ID810_11140; beta-glucosidase: ID810_11245.
- (S)-2-Aminobutanoate <=> 2-Oxobutanoate. (S)-2-Aminobutanoate + 2-Oxoglutarate <=> 2-Oxobutanoate + L-Glutamate (R10991, EC 2.6.1.42). Catalysed by branched-chain amino acid aminotransferase: ID810_03735.
- Isomaltose <=> D-Glucose. Isomaltose + H2O <=> alpha-D-Glucose + D-Glucose (R01718, EC 3.2.1.10). Catalysed by oligo-1,6-glucosidase: ID810_03190, ID810_07485.
- Daidzin <=> Daidzein. Daidzin + H2O <=> Daidzein + beta-D-Glucose (R13051, EC 3.2.1.21). Catalysed by beta-glucosidase: ID810_03135, ID810_07370, ID810_07375, ID810_08985, ID810_11140; beta-glucosidase: ID810_11245.
- Acyl-[acyl-carrier protein] + Malonyl-[acyl-carrier protein] <=> 3-Oxoacyl-[acyl-carrier protein] + CO2 + Acyl-carrier protein (R02768, EC 2.3.1.179). Catalysed by 3-oxoacyl-[acyl-carrier-protein] synthase II: ID810_05575.

## Other genes on the map
- atpB (ID810_08900): F-type H+-transporting ATPase subunit a [K02108]
- atpE (ID810_08895): F-type H+-transporting ATPase subunit c [K02110]
- ID810_08880: F0F1 ATP synthase subunit alpha [K02111; EC 7.1.2.2, 7.2.2.1]
- atpD (ID810_08870): F0F1 ATP synthase subunit beta [K02112; EC 7.1.2.2, 7.2.2.1]
- atpH (ID810_08885): F-type H+-transporting ATPase subunit delta [K02113]
- ID810_08865: F0F1 ATP synthase subunit epsilon [K02114]
- ID810_07880: fucose isomerase [K02431; EC 5.1.3.29]
- nagB (ID810_08570): glucosamine-6-phosphate deaminase [K02564; EC 3.5.99.6]
- ID810_05020: penicillin-binding protein 2 [K03587; EC 3.4.16.4]
- ID810_08250: NAD(P)/FAD-dependent oxidoreductase [K03885; EC 1.6.5.9]
- ID810_00095: penicillin-binding protein 2 [K05364]
- dacB (ID810_10400): D-alanyl-D-alanine carboxypeptidase/D-alanyl-D-alanine-endopeptidase [K07259; EC 3.4.16.4, 3.4.21.-]
- ID810_00505: AGE family epimerase/isomerase [K18479; EC 5.3.1.31]

## Modules complete in this genome
- Lysine biosynthesis, DAP dehydrogenase pathway, aspartate => lysine (M00526)
- Valine/isoleucine biosynthesis, pyruvate => valine / 2-oxobutanoate => isoleucine (M00019)
- Serine biosynthesis, glycerate-3P => serine (M00020)
- Cysteine biosynthesis, serine => cysteine (M00021)
- Tryptophan biosynthesis, chorismate => tryptophan (M00023)
- C10-C20 isoprenoid biosynthesis, bacteria (M00364)
- C10-C20 isoprenoid biosynthesis, archaea (M00365)
- Histidine biosynthesis, PRPP => histidine (M00026)
- Ornithine biosynthesis, glutamate => ornithine (M00028)
- De novo purine biosynthesis, PRPP + glutamine => IMP (M00048)
- Adenine ribonucleotide biosynthesis, IMP => ADP,ATP (M00049)
- Guanine ribonucleotide biosynthesis, IMP => GDP,GTP (M00050)
- Deoxyribonucleotide biosynthesis, ADP/GDP/CDP/UDP => dATP/dGTP/dCTP/dUTP (M00053)
- beta-Oxidation, acyl-CoA synthesis (M00086)
- C1-unit interconversion, prokaryotes (M00140)
- NADH:quinone oxidoreductase, prokaryotes (M00144)
- Citrate cycle, first carbon oxidation, oxaloacetate => 2-oxoglutarate (M00010)
- Citrate cycle, second carbon oxidation, 2-oxoglutarate => oxaloacetate (M00011)
- Glycolysis, core module involving three-carbon compounds (M00002)
- PRPP biosynthesis, ribose-5P => PRPP (M00005)
- Glycolysis (Embden-Meyerhof pathway), glucose => pyruvate (M00001)
- Pentose phosphate pathway, non-oxidative phase, fructose-6P => ribose-5P (M00007)
- Citrate cycle (TCA cycle, Krebs cycle) (M00009)
- Proline biosynthesis, glutamate => proline (M00015)
- Methionine biosynthesis, aspartate => homoserine => methionine (M00017)
- Threonine biosynthesis, aspartate => homoserine => threonine (M00018)
- Coenzyme A biosynthesis, pantothenate => CoA (M00120)
- UDP-Glc biosynthesis, Glc => UDP-Glc (M00549)
- Glycine cleavage system (M00621)
- Isoleucine biosynthesis, threonine => 2-oxobutanoate => isoleucine (M00570)
- F-type ATPase, prokaryotes and chloroplasts (M00157)
- Phosphate acetyltransferase-acetate kinase pathway, acetyl-CoA => acetate (M00579)
- Leucine biosynthesis, 2-oxoisovalerate => 2-oxoisocaproate (M00432)
- Fatty acid biosynthesis, elongation (M00083)
- Pyruvate oxidation, pyruvate => acetyl-CoA (M00307)
- Arginine biosynthesis, ornithine => arginine (M00844)
- dTDP-L-Rha biosynthesis, Glc-1P => dTDP-L-Rha (M00793)
- Lipoic acid biosynthesis, plants and bacteria, octanoyl-ACP => dihydrolipoyl-E2/H (M00881)
- Proline degradation, proline => glutamate (M00970)
- UDP-ManNAcA biosynthesis, UDP-GlcNAc => UDP-ManNAcA (M01014)
- UDP-Galf biosynthesis, UDP-Glc => UDP-Galf (M01004)
- GDP-Man biosynthesis, Fru-6P => GDP-Man (M01000)
